One subsystem of C_beijerinckii_791 (DriesClose/Validation-PaRMMoSaHN), a genome-scale metabolic model of an organism or community that the file does not name: 21 reactions and 2 genes.

- UDPglucuronate + Estrone ⇌ UDP + Estrone glucuronide in the cytosol. UDPglucuronate beta-D-glucuronosyltransferase(acceptor-unspecific) (EC 2.4.1.17), encoded by HFBJIN_08915 or HFBJIN_16590.
- 2 H+ + 2 UDPglucuronate + Bilirubin → 2 UDP + Bilirubin-bisglucuronoside in the cytosol. UDPglucuronate beta-D-glucuronosyltransferase(acceptor-unspecific) (EC 2.4.1.17), encoded by HFBJIN_08915 or HFBJIN_16590.
- UDPglucuronate + Androsterone ⇌ UDP + Androsterone glucuronide in the cytosol. UDPglucuronate beta-D-glucuronosyltransferase(acceptor-unspecific) (EC 2.4.1.17), encoded by HFBJIN_08915 or HFBJIN_16590.
- UDPglucuronate + Testosterone ⇌ UDP + Testosterone glucuronide in the cytosol. 17beta-hydroxysteroid UDP-glucuronosyltransferase (EC 2.4.1.17), encoded by HFBJIN_08915 or HFBJIN_16590.
- H+ + UDPglucuronate + Tretin M → UDP + Retinoyl glucuronide in the cytosol. rxn02078 (EC 2.4.1.17), encoded by HFBJIN_08915 or HFBJIN_16590.
- UDPglucuronate + Estradiol ⇌ UDP + Estradiol-17beta 3-glucuronide in the cytosol. UDPglucuronate beta-D-glucuronosyltransferase(acceptor-unspecific) (EC 2.4.1.17), encoded by HFBJIN_08915 or HFBJIN_16590.
- UDPglucuronate + Etiocholan-3alpha-ol-17-one ⇌ UDP + Etiocholan-3alpha-ol-17-one 3-glucuronide in the cytosol. UDPglucuronate beta-D-glucuronosyltransferase(acceptor-unspecific) (EC 2.4.1.17), encoded by HFBJIN_08915 or HFBJIN_16590.
- UDPglucuronate + 2-Methoxyestrone ⇌ UDP + 2-Methoxyestrone 3-glucuronide in the cytosol. UDPglucuronate beta-D-glucuronosyltransferase(acceptor-unspecific) (EC 2.4.1.17), encoded by HFBJIN_08915 or HFBJIN_16590.
- UDPglucuronate + 2-Methoxyestradiol-17beta ⇌ UDP + 2-Methoxy-estradiol-17beta 3-glucuronide in the cytosol. UDPglucuronate beta-D-glucuronosyltransferase(acceptor-unspecific) (EC 2.4.1.17), encoded by HFBJIN_08915 or HFBJIN_16590.
- UDPglucuronate + Estriol ⇌ UDP + 16-Glucuronide-estriol in the cytosol. UDPglucuronate beta-D-glucuronosyltransferase(acceptor-unspecific) (EC 2.4.1.17), encoded by HFBJIN_08915 or HFBJIN_16590.
- UDPglucuronate + Trichloroethanol ⇌ UDP + Urochloralic acid in the cytosol. UDP-glucuronate beta-D-glucuronosyltransferase (EC 2.4.1.17), encoded by HFBJIN_08915 or HFBJIN_16590.
- 3-phosphoadenylylsulfate + Phenol → H+ + Adenosine 3-5-bisphosphate + Arylsulfate in the cytosol. 3'-Phosphoadenylylsulfate:phenol sulfotransferase (EC 2.8.2.1), no gene assigned.
- UDPglucuronate + SN-38 ⇌ UDP + SN-38G in the cytosol. rxn11787 (EC 2.4.1.17), encoded by HFBJIN_08915 or HFBJIN_16590.
- UDPglucuronate + Codeine ⇌ UDP + Codeine-6-glucuronide in the cytosol. rxn11789 (EC 2.4.1.17), encoded by HFBJIN_08915 or HFBJIN_16590.
- UDPglucuronate + Morphine ⇌ UDP + Morphine-3-glucuronide in the cytosol. rxn11790 (EC 2.4.1.17), encoded by HFBJIN_08915 or HFBJIN_16590.
- UDPglucuronate + Morphine ⇌ UDP + Morphine-6-glucuronide in the cytosol. rxn11791 (EC 2.4.1.17), encoded by HFBJIN_08915 or HFBJIN_16590.
- UDPglucuronate + ROH ⇌ UDP + Glucuronide in the cytosol. UDPglucuronate beta-D-glucuronosyltransferase (acceptor-unspecific) (EC 2.4.1.17), encoded by HFBJIN_08915 or HFBJIN_16590.
- H2O + UDPglucuronate → UDP + Glucuronate in the cytosol. UDP-glucuronate glucuronohydrolase (EC 2.4.1.17), encoded by HFBJIN_08915 or HFBJIN_16590.
- H2O + UDPglucuronate → UDP + beta-D-Glucuronic acid in the cytosol. UDP-glucuronate glucuronohydrolase (EC 2.4.1.17), encoded by HFBJIN_08915 or HFBJIN_16590.
- UDPglucuronate + 4-(Methylnitrosamino)-1-(3-pyridyl)-1-butanol ⇌ UDP + 4-(Methylnitrosamino)-1-(3-pyridyl)-1-butanol glucuronide in the cytosol. R09426 (EC 2.4.1.17), encoded by HFBJIN_08915 or HFBJIN_16590.
- H+ + UDPglucuronate + 4-(Methylnitrosamino)-1-(3-pyridyl)-1-butanol ⇌ UDP + NNAL-N-glucuronide in the cytosol. R09427 (EC 2.4.1.17), encoded by HFBJIN_08915 or HFBJIN_16590.

Subsystem: melatonin degradation I